One subsystem of Vibrio cholerae O395 (ModelSEED/ProjectNotebooks), a genome-scale metabolic model of Vibrio cholerae O395: 5 reactions and 5 genes.
The model file names no subsystems; reactions are grouped by the subsystem or pathway that their identifiers have in BiGG, VMH, KEGG or MetaCyc, so a group may be only a fragment of its pathway.

- D-fructose-1-phosphate <=> D-Glyceraldehyde + Glycerone-phosphate in the cytosol. D-Fructose 1-phosphate D-glyceraldehyde-3-phosphate-lyase (EC 4.1.2.13), encoded by peg_894.
- D-fructose-1-phosphate + ATP <=> D-fructose-1,6-bisphosphate + ADP in the cytosol. ATP:D-fructose-1-phosphate 6-phosphotransferase (EC 2.7.1.56), encoded by peg_393.
- D-mannose-6-phosphate <=> D-Mannose1-phosphate in the cytosol. D-Mannose 6-phosphate 1,6-phosphomutase (EC 5.4.2.8), encoded by peg_3126.
- GDP + D-Mannose1-phosphate <=> GDP-mannose + H+ + Phosphate in the cytosol. GDP:D-mannose-1-phosphate guanylyltransferase (EC 2.7.7.22), encoded by peg_3125.
- GDP-mannose => GDP-4-dehydro-D-rhamnose + H2O in the cytosol. GDPmannose 4,6-hydro-lyase (EC 4.2.1.47), encoded by peg_3127.

Genes: peg_894, peg_393, peg_3125, peg_3127, peg_3126

Subsystem: Fructose and mannose metabolism